A KEGG organism pathway
Organism: Fusarium vanettenii (Eukaryotes > Fungi > Ascomycetes > Sordariomycetes)
Derived from the reference map by orthology, which does not show that the pathway is active here.

[Reaction sequence 1]
1) Acetyl-[acyl-carrier protein] + Malonyl-[acyl-carrier protein] => Acetoacetyl-[acp]. Acetyl-[acyl-carrier protein] + Malonyl-[acyl-carrier protein] <=> Acetoacetyl-[acp] + CO2 + Acyl-carrier protein (R04355, EC 2.3.1.179, 2.3.1.86). Catalysed by fatty acid synthase subunit alpha, fungi type: NECHADRAFT_72277; 3-oxoacyl-[acyl-carrier-protein] synthase II: NECHADRAFT_38302.
2) Acetoacetyl-[acp] => (3R)-3-Hydroxybutanoyl-[acyl-carrier protein]. (3R)-3-Hydroxybutanoyl-[acyl-carrier protein] + NADP+ <=> Acetoacetyl-[acp] + NADPH + H+ (R04533, EC 1.1.1.100, 2.3.1.86). Catalysed by 3-oxoacyl-[acyl-carrier protein] reductase: NECHADRAFT_42518, NECHADRAFT_47806, NECHADRAFT_49938, NECHADRAFT_53240, NECHADRAFT_87890, NECHADRAFT_94717, NECHADRAFT_94998; fatty acid synthase subunit alpha, fungi type: NECHADRAFT_72277.
3) (3R)-3-Hydroxybutanoyl-[acyl-carrier protein] => But-2-enoyl-[acyl-carrier protein]. (3R)-3-Hydroxybutanoyl-[acyl-carrier protein] <=> But-2-enoyl-[acyl-carrier protein] + H2O (R04428, EC 2.3.1.86). Catalysed by fatty acid synthase subunit beta, fungi type: NECHADRAFT_64009.
4) But-2-enoyl-[acyl-carrier protein] => Butyryl-[acp]. Butyryl-[acp] + NADP+ <=> But-2-enoyl-[acyl-carrier protein] + NADPH + H+ (R04430, EC 2.3.1.86, 1.3.1.-). Catalysed by fatty acid synthase subunit beta, fungi type: NECHADRAFT_64009; mitochondrial enoyl-[acyl-carrier protein] reductase / trans-2-enoyl-CoA reductase: NECHADRAFT_99584.
5) Butyryl-[acp] + Malonyl-[acyl-carrier protein] => 3-Oxohexanoyl-[acp]. Butyryl-[acp] + Malonyl-[acyl-carrier protein] <=> 3-Oxohexanoyl-[acp] + CO2 + Acyl-carrier protein (R04952, EC 2.3.1.179, 2.3.1.86). Catalysed by fatty acid synthase subunit alpha, fungi type: NECHADRAFT_72277; 3-oxoacyl-[acyl-carrier-protein] synthase II: NECHADRAFT_38302.
6) 3-Oxohexanoyl-[acp] => (3R)-3-Hydroxyhexanoyl-[acyl-carrier protein]. (3R)-3-Hydroxyhexanoyl-[acyl-carrier protein] + NADP+ <=> 3-Oxohexanoyl-[acp] + NADPH + H+ (R04953, EC 1.1.1.100, 2.3.1.86). Catalysed by 3-oxoacyl-[acyl-carrier protein] reductase: NECHADRAFT_42518, NECHADRAFT_47806, NECHADRAFT_49938, NECHADRAFT_53240, NECHADRAFT_87890, NECHADRAFT_94717, NECHADRAFT_94998; fatty acid synthase subunit alpha, fungi type: NECHADRAFT_72277.
7) (3R)-3-Hydroxyhexanoyl-[acyl-carrier protein] => trans-Hex-2-enoyl-[acp]. (3R)-3-Hydroxyhexanoyl-[acyl-carrier protein] <=> trans-Hex-2-enoyl-[acp] + H2O (R04954, EC 2.3.1.86). Catalysed by fatty acid synthase subunit beta, fungi type: NECHADRAFT_64009.
8) trans-Hex-2-enoyl-[acp] => Hexanoyl-[acp]. Hexanoyl-[acp] + NADP+ <=> trans-Hex-2-enoyl-[acp] + NADPH + H+ (R04956, EC 2.3.1.86, 1.3.1.-). Catalysed by fatty acid synthase subunit beta, fungi type: NECHADRAFT_64009; mitochondrial enoyl-[acyl-carrier protein] reductase / trans-2-enoyl-CoA reductase: NECHADRAFT_99584.
9) Hexanoyl-[acp] + Malonyl-[acyl-carrier protein] => 3-Oxooctanoyl-[acp]. Hexanoyl-[acp] + Malonyl-[acyl-carrier protein] <=> 3-Oxooctanoyl-[acp] + CO2 + Acyl-carrier protein (R04957, EC 2.3.1.179, 2.3.1.86). Catalysed by fatty acid synthase subunit alpha, fungi type: NECHADRAFT_72277; 3-oxoacyl-[acyl-carrier-protein] synthase II: NECHADRAFT_38302.
10) 3-Oxooctanoyl-[acp] => (3R)-3-Hydroxyoctanoyl-[acyl-carrier protein]. (3R)-3-Hydroxyoctanoyl-[acyl-carrier protein] + NADP+ <=> 3-Oxooctanoyl-[acp] + NADPH + H+ (R04536, EC 1.1.1.100, 2.3.1.86). Catalysed by 3-oxoacyl-[acyl-carrier protein] reductase: NECHADRAFT_42518, NECHADRAFT_47806, NECHADRAFT_49938, NECHADRAFT_53240, NECHADRAFT_87890, NECHADRAFT_94717, NECHADRAFT_94998; fatty acid synthase subunit alpha, fungi type: NECHADRAFT_72277.
11) (3R)-3-Hydroxyoctanoyl-[acyl-carrier protein] => trans-Oct-2-enoyl-[acp]. (3R)-3-Hydroxyoctanoyl-[acyl-carrier protein] <=> trans-Oct-2-enoyl-[acp] + H2O (R04537, EC 2.3.1.86). Catalysed by fatty acid synthase subunit beta, fungi type: NECHADRAFT_64009.
12) trans-Oct-2-enoyl-[acp] => Octanoyl-[acp]. Octanoyl-[acp] + NADP+ <=> trans-Oct-2-enoyl-[acp] + NADPH + H+ (R04959, EC 2.3.1.86, 1.3.1.-). Catalysed by fatty acid synthase subunit beta, fungi type: NECHADRAFT_64009; mitochondrial enoyl-[acyl-carrier protein] reductase / trans-2-enoyl-CoA reductase: NECHADRAFT_99584.
13) Octanoyl-[acp] + Malonyl-[acyl-carrier protein] => 3-Oxodecanoyl-[acp]. Octanoyl-[acp] + Malonyl-[acyl-carrier protein] <=> 3-Oxodecanoyl-[acp] + CO2 + Acyl-carrier protein (R04960, EC 2.3.1.179, 2.3.1.86). Catalysed by fatty acid synthase subunit alpha, fungi type: NECHADRAFT_72277; 3-oxoacyl-[acyl-carrier-protein] synthase II: NECHADRAFT_38302.
14) 3-Oxodecanoyl-[acp] => (3R)-3-Hydroxydecanoyl-[acyl-carrier protein]. (3R)-3-Hydroxydecanoyl-[acyl-carrier protein] + NADP+ <=> 3-Oxodecanoyl-[acp] + NADPH (R04534, EC 1.1.1.100, 2.3.1.86). Catalysed by 3-oxoacyl-[acyl-carrier protein] reductase: NECHADRAFT_42518, NECHADRAFT_47806, NECHADRAFT_49938, NECHADRAFT_53240, NECHADRAFT_87890, NECHADRAFT_94717, NECHADRAFT_94998; fatty acid synthase subunit alpha, fungi type: NECHADRAFT_72277.
15) (3R)-3-Hydroxydecanoyl-[acyl-carrier protein] => trans-Dec-2-enoyl-[acp]. (3R)-3-Hydroxydecanoyl-[acyl-carrier protein] <=> trans-Dec-2-enoyl-[acp] + H2O (R04535, EC 2.3.1.86). Catalysed by fatty acid synthase subunit beta, fungi type: NECHADRAFT_64009.
16) trans-Dec-2-enoyl-[acp] => Decanoyl-[acp]. Decanoyl-[acp] + NADP+ <=> trans-Dec-2-enoyl-[acp] + NADPH + H+ (R04962, EC 2.3.1.86, 1.3.1.-). Catalysed by fatty acid synthase subunit beta, fungi type: NECHADRAFT_64009; mitochondrial enoyl-[acyl-carrier protein] reductase / trans-2-enoyl-CoA reductase: NECHADRAFT_99584.
17) Decanoyl-[acp] + Malonyl-[acyl-carrier protein] => 3-Oxododecanoyl-[acp]. Decanoyl-[acp] + Malonyl-[acyl-carrier protein] <=> 3-Oxododecanoyl-[acp] + CO2 + Acyl-carrier protein (R04963, EC 2.3.1.179, 2.3.1.86). Catalysed by fatty acid synthase subunit alpha, fungi type: NECHADRAFT_72277; 3-oxoacyl-[acyl-carrier-protein] synthase II: NECHADRAFT_38302.
18) 3-Oxododecanoyl-[acp] => (3R)-3-Hydroxydodecanoyl-[acyl-carrier protein]. (3R)-3-Hydroxydodecanoyl-[acyl-carrier protein] + NADP+ <=> 3-Oxododecanoyl-[acp] + NADPH + H+ (R04964, EC 1.1.1.100, 2.3.1.86). Catalysed by 3-oxoacyl-[acyl-carrier protein] reductase: NECHADRAFT_42518, NECHADRAFT_47806, NECHADRAFT_49938, NECHADRAFT_53240, NECHADRAFT_87890, NECHADRAFT_94717, NECHADRAFT_94998; fatty acid synthase subunit alpha, fungi type: NECHADRAFT_72277.
19) (3R)-3-Hydroxydodecanoyl-[acyl-carrier protein] => trans-Dodec-2-enoyl-[acp]. (3R)-3-Hydroxydodecanoyl-[acyl-carrier protein] <=> trans-Dodec-2-enoyl-[acp] + H2O (R04965, EC 2.3.1.86). Catalysed by fatty acid synthase subunit beta, fungi type: NECHADRAFT_64009.
20) trans-Dodec-2-enoyl-[acp] => Dodecanoyl-[acyl-carrier protein]. Dodecanoyl-[acyl-carrier protein] + NADP+ <=> trans-Dodec-2-enoyl-[acp] + NADPH + H+ (R04725, EC 2.3.1.86, 1.3.1.-). Catalysed by fatty acid synthase subunit beta, fungi type: NECHADRAFT_64009; mitochondrial enoyl-[acyl-carrier protein] reductase / trans-2-enoyl-CoA reductase: NECHADRAFT_99584.
21) Dodecanoyl-[acyl-carrier protein] + Malonyl-[acyl-carrier protein] => 3-Oxotetradecanoyl-[acp]. Dodecanoyl-[acyl-carrier protein] + Malonyl-[acyl-carrier protein] <=> 3-Oxotetradecanoyl-[acp] + CO2 + Acyl-carrier protein (R04726, EC 2.3.1.179, 2.3.1.86). Catalysed by fatty acid synthase subunit alpha, fungi type: NECHADRAFT_72277; 3-oxoacyl-[acyl-carrier-protein] synthase II: NECHADRAFT_38302.
22) 3-Oxotetradecanoyl-[acp] => (3R)-3-Hydroxytetradecanoyl-[acyl-carrier protein]. (3R)-3-Hydroxytetradecanoyl-[acyl-carrier protein] + NADP+ <=> 3-Oxotetradecanoyl-[acp] + NADPH + H+ (R04566, EC 1.1.1.100, 2.3.1.86). Catalysed by 3-oxoacyl-[acyl-carrier protein] reductase: NECHADRAFT_42518, NECHADRAFT_47806, NECHADRAFT_49938, NECHADRAFT_53240, NECHADRAFT_87890, NECHADRAFT_94717, NECHADRAFT_94998; fatty acid synthase subunit alpha, fungi type: NECHADRAFT_72277.
23) (3R)-3-Hydroxytetradecanoyl-[acyl-carrier protein] => trans-Tetradec-2-enoyl-[acp]. (3R)-3-Hydroxytetradecanoyl-[acyl-carrier protein] <=> trans-Tetradec-2-enoyl-[acp] + H2O (R04568, EC 2.3.1.86). Catalysed by fatty acid synthase subunit beta, fungi type: NECHADRAFT_64009.
24) trans-Tetradec-2-enoyl-[acp] => Tetradecanoyl-[acp]. Tetradecanoyl-[acp] + NADP+ <=> trans-Tetradec-2-enoyl-[acp] + NADPH + H+ (R04967, EC 2.3.1.86, 1.3.1.-). Catalysed by fatty acid synthase subunit beta, fungi type: NECHADRAFT_64009; mitochondrial enoyl-[acyl-carrier protein] reductase / trans-2-enoyl-CoA reductase: NECHADRAFT_99584.
25) Tetradecanoyl-[acp] + Malonyl-[acyl-carrier protein] => 3-Oxohexadecanoyl-[acp]. Tetradecanoyl-[acp] + Malonyl-[acyl-carrier protein] <=> 3-Oxohexadecanoyl-[acp] + CO2 + Acyl-carrier protein (R04968, EC 2.3.1.179, 2.3.1.86). Catalysed by fatty acid synthase subunit alpha, fungi type: NECHADRAFT_72277; 3-oxoacyl-[acyl-carrier-protein] synthase II: NECHADRAFT_38302.
26) 3-Oxohexadecanoyl-[acp] => (3R)-3-Hydroxypalmitoyl-[acyl-carrier protein]. (3R)-3-Hydroxypalmitoyl-[acyl-carrier protein] + NADP+ <=> 3-Oxohexadecanoyl-[acp] + NADPH + H+ (R04543, EC 1.1.1.100, 2.3.1.86). Catalysed by 3-oxoacyl-[acyl-carrier protein] reductase: NECHADRAFT_42518, NECHADRAFT_47806, NECHADRAFT_49938, NECHADRAFT_53240, NECHADRAFT_87890, NECHADRAFT_94717, NECHADRAFT_94998; fatty acid synthase subunit alpha, fungi type: NECHADRAFT_72277.
27) (3R)-3-Hydroxypalmitoyl-[acyl-carrier protein] => trans-Hexadec-2-enoyl-[acp]. (3R)-3-Hydroxypalmitoyl-[acyl-carrier protein] <=> trans-Hexadec-2-enoyl-[acp] + H2O (R04544, EC 2.3.1.86). Catalysed by fatty acid synthase subunit beta, fungi type: NECHADRAFT_64009.
28) trans-Hexadec-2-enoyl-[acp] => Hexadecanoyl-[acp]. Hexadecanoyl-[acp] + NADP+ <=> trans-Hexadec-2-enoyl-[acp] + NADPH + H+ (R04970, EC 2.3.1.86, 1.3.1.-). Catalysed by fatty acid synthase subunit beta, fungi type: NECHADRAFT_64009; mitochondrial enoyl-[acyl-carrier protein] reductase / trans-2-enoyl-CoA reductase: NECHADRAFT_99584.

[Reaction sequence 2]
1) Acetyl-CoA => Malonyl-CoA. ATP + Acetyl-CoA + HCO3- <=> ADP + Orthophosphate + Malonyl-CoA (R00742, EC 6.4.1.2). Catalysed by acetyl-CoA carboxylase / biotin carboxylase 1: NECHADRAFT_60541.
2) Malonyl-CoA => Malonyl-[acyl-carrier protein]. Malonyl-CoA + Acyl-carrier protein <=> CoA + Malonyl-[acyl-carrier protein] (R01626, EC 2.3.1.86). Catalysed by fatty acid synthase subunit beta, fungi type: NECHADRAFT_64009.
3) From the substrate of step 1: Acetyl-CoA => Acetyl-[acyl-carrier protein]. Acetyl-CoA + Acyl-carrier protein <=> CoA + Acetyl-[acyl-carrier protein] (R01624, EC 2.3.1.86). Catalysed by fatty acid synthase subunit beta, fungi type: NECHADRAFT_64009.
4) Acetyl-[acyl-carrier protein] + Malonyl-[acyl-carrier protein] => Acetoacetyl-[acp]. Reaction R04355 (NECHADRAFT_72277, NECHADRAFT_38302), as in step 1 of reaction sequence 1.

[Reaction sequence 3 (genes listed for only part of it)]
1) Palmitoyl-CoA => trans-Hexadec-2-enoyl-CoA. Palmitoyl-CoA + FAD <=> trans-Hexadec-2-enoyl-CoA + FADH2 (R01279, EC 1.3.3.6, 1.3.8.7). Catalysed by acyl-CoA oxidase: NECHADRAFT_62379; acyl-CoA dehydrogenase: NECHADRAFT_105356, NECHADRAFT_39949, NECHADRAFT_84391.
2) trans-Hexadec-2-enoyl-CoA <=> (S)-3-Hydroxyhexadecanoyl-CoA. (S)-3-Hydroxyhexadecanoyl-CoA <=> trans-Hexadec-2-enoyl-CoA + H2O (R04738, EC 4.2.1.17). Catalysed by enoyl-CoA hydratase: NECHADRAFT_104181, NECHADRAFT_83007, NECHADRAFT_97768.
3) (S)-3-Hydroxyhexadecanoyl-CoA <=> 3-Oxopalmitoyl-CoA. Reaction R04737. No gene is listed for this step.
4) 3-Oxopalmitoyl-CoA <=> Tetradecanoyl-CoA + Acetyl-CoA. Tetradecanoyl-CoA + Acetyl-CoA <=> CoA + 3-Oxopalmitoyl-CoA (R03991, EC 2.3.1.16). Catalysed by acetyl-CoA acyltransferase 1: NECHADRAFT_32370, NECHADRAFT_33213, NECHADRAFT_36664, NECHADRAFT_43894, NECHADRAFT_58500.
5) Tetradecanoyl-CoA => trans-Tetradec-2-enoyl-CoA. Tetradecanoyl-CoA + FAD <=> trans-Tetradec-2-enoyl-CoA + FADH2 (R03990, EC 1.3.3.6, 1.3.8.7). Catalysed by acyl-CoA oxidase: NECHADRAFT_62379; acyl-CoA dehydrogenase: NECHADRAFT_105356, NECHADRAFT_39949, NECHADRAFT_84391.
6) trans-Tetradec-2-enoyl-CoA <=> (S)-3-Hydroxytetradecanoyl-CoA. (S)-3-Hydroxytetradecanoyl-CoA <=> trans-Tetradec-2-enoyl-CoA + H2O (R04740, EC 4.2.1.17). Catalysed by enoyl-CoA hydratase: NECHADRAFT_104181, NECHADRAFT_83007, NECHADRAFT_97768.
7) (S)-3-Hydroxytetradecanoyl-CoA <=> 3-Oxotetradecanoyl-CoA. Reaction R04739. No gene is listed for this step.
8) 3-Oxotetradecanoyl-CoA <=> Lauroyl-CoA + Acetyl-CoA. Lauroyl-CoA + Acetyl-CoA <=> CoA + 3-Oxotetradecanoyl-CoA (R03858, EC 2.3.1.16). Catalysed by acetyl-CoA acyltransferase 1: NECHADRAFT_32370, NECHADRAFT_33213, NECHADRAFT_36664, NECHADRAFT_43894, NECHADRAFT_58500.
9) Lauroyl-CoA => 2-trans-Dodecenoyl-CoA. Lauroyl-CoA + FAD <=> 2-trans-Dodecenoyl-CoA + FADH2 (R03857, EC 1.3.3.6, 1.3.8.7). Catalysed by acyl-CoA oxidase: NECHADRAFT_62379; acyl-CoA dehydrogenase: NECHADRAFT_105356, NECHADRAFT_39949, NECHADRAFT_84391.
10) 2-trans-Dodecenoyl-CoA <=> (S)-3-Hydroxydodecanoyl-CoA. (S)-3-Hydroxydodecanoyl-CoA <=> 2-trans-Dodecenoyl-CoA + H2O (R04170, EC 4.2.1.17). Catalysed by enoyl-CoA hydratase: NECHADRAFT_104181, NECHADRAFT_83007, NECHADRAFT_97768.
11) (S)-3-Hydroxydodecanoyl-CoA <=> 3-Oxododecanoyl-CoA. Reaction R04741. No gene is listed for this step.
12) 3-Oxododecanoyl-CoA <=> Decanoyl-CoA + Acetyl-CoA. Decanoyl-CoA + Acetyl-CoA <=> CoA + 3-Oxododecanoyl-CoA (R04742, EC 2.3.1.16). Catalysed by acetyl-CoA acyltransferase 1: NECHADRAFT_32370, NECHADRAFT_33213, NECHADRAFT_36664, NECHADRAFT_43894, NECHADRAFT_58500.
13) Decanoyl-CoA => trans-Dec-2-enoyl-CoA. Decanoyl-CoA + FAD <=> trans-Dec-2-enoyl-CoA + FADH2 (R04754, EC 1.3.3.6, 1.3.8.7). Catalysed by acyl-CoA oxidase: NECHADRAFT_62379; acyl-CoA dehydrogenase: NECHADRAFT_105356, NECHADRAFT_39949, NECHADRAFT_84391.
14) trans-Dec-2-enoyl-CoA <=> (S)-Hydroxydecanoyl-CoA. (S)-Hydroxydecanoyl-CoA <=> trans-Dec-2-enoyl-CoA + H2O (R04744, EC 4.2.1.17). Catalysed by enoyl-CoA hydratase: NECHADRAFT_104181, NECHADRAFT_83007, NECHADRAFT_97768.
15) (S)-Hydroxydecanoyl-CoA <=> 3-Oxodecanoyl-CoA. Reaction R04743. No gene is listed for this step.
16) 3-Oxodecanoyl-CoA <=> Octanoyl-CoA + Acetyl-CoA. Octanoyl-CoA + Acetyl-CoA <=> CoA + 3-Oxodecanoyl-CoA (R03778, EC 2.3.1.16). Catalysed by acetyl-CoA acyltransferase 1: NECHADRAFT_32370, NECHADRAFT_33213, NECHADRAFT_36664, NECHADRAFT_43894, NECHADRAFT_58500.
17) Octanoyl-CoA => trans-Oct-2-enoyl-CoA. Octanoyl-CoA + FAD <=> trans-Oct-2-enoyl-CoA + FADH2 (R03777, EC 1.3.3.6, 1.3.8.7). Catalysed by acyl-CoA oxidase: NECHADRAFT_62379; acyl-CoA dehydrogenase: NECHADRAFT_105356, NECHADRAFT_39949, NECHADRAFT_84391.
18) trans-Oct-2-enoyl-CoA <=> (S)-3-Hydroxyoctanoyl-CoA. (S)-3-Hydroxyoctanoyl-CoA <=> trans-Oct-2-enoyl-CoA + H2O (R04746, EC 4.2.1.17). Catalysed by enoyl-CoA hydratase: NECHADRAFT_104181, NECHADRAFT_83007, NECHADRAFT_97768.
19) (S)-3-Hydroxyoctanoyl-CoA <=> 3-Oxooctanoyl-CoA. Reaction R04745. No gene is listed for this step.
20) 3-Oxooctanoyl-CoA <=> Hexanoyl-CoA + Acetyl-CoA. Hexanoyl-CoA + Acetyl-CoA <=> CoA + 3-Oxooctanoyl-CoA (R04747, EC 2.3.1.16). Catalysed by acetyl-CoA acyltransferase 1: NECHADRAFT_32370, NECHADRAFT_33213, NECHADRAFT_36664, NECHADRAFT_43894, NECHADRAFT_58500.
21) Hexanoyl-CoA => trans-Hex-2-enoyl-CoA. Hexanoyl-CoA + FAD <=> trans-Hex-2-enoyl-CoA + FADH2 (R04751, EC 1.3.3.6, 1.3.8.5, 1.3.8.7). Catalysed by acyl-CoA oxidase: NECHADRAFT_62379; acyl-CoA dehydrogenase: NECHADRAFT_105356, NECHADRAFT_39949, NECHADRAFT_84391; short-chain 2-methylacyl-CoA dehydrogenase: NECHADRAFT_103350.
22) trans-Hex-2-enoyl-CoA <=> (S)-Hydroxyhexanoyl-CoA. (S)-Hydroxyhexanoyl-CoA <=> trans-Hex-2-enoyl-CoA + H2O (R04749, EC 4.2.1.17). Catalysed by enoyl-CoA hydratase: NECHADRAFT_104181, NECHADRAFT_83007, NECHADRAFT_97768.
23) (S)-Hydroxyhexanoyl-CoA <=> 3-Oxohexanoyl-CoA. Reaction R04748. No gene is listed for this step.
24) 3-Oxohexanoyl-CoA <=> Butanoyl-CoA + Acetyl-CoA. Acetyl-CoA + Butanoyl-CoA <=> CoA + 3-Oxohexanoyl-CoA (R01177, EC 2.3.1.16, 2.3.1.9). Catalysed by acetyl-CoA C-acetyltransferase: NECHADRAFT_75529, NECHADRAFT_90963; acetyl-CoA acyltransferase 1: NECHADRAFT_32370, NECHADRAFT_33213, NECHADRAFT_36664, NECHADRAFT_43894, NECHADRAFT_58500.
25) Butanoyl-CoA <=> Crotonoyl-CoA. Butanoyl-CoA + FAD <=> FADH2 + Crotonoyl-CoA (R01175, EC 1.3.3.6, 1.3.8.7). Catalysed by acyl-CoA oxidase: NECHADRAFT_62379; acyl-CoA dehydrogenase: NECHADRAFT_105356, NECHADRAFT_39949, NECHADRAFT_84391; short-chain 2-methylacyl-CoA dehydrogenase: NECHADRAFT_103350.
26) Crotonoyl-CoA <=> (S)-3-Hydroxybutanoyl-CoA. (S)-3-Hydroxybutanoyl-CoA <=> Crotonoyl-CoA + H2O (R03026, EC 4.2.1.17). Catalysed by enoyl-CoA hydratase: NECHADRAFT_104181, NECHADRAFT_83007, NECHADRAFT_97768.
27) (S)-3-Hydroxybutanoyl-CoA <=> Acetoacetyl-CoA. Reaction R01975. No gene is listed for this step.
28) Acetoacetyl-CoA <=> Acetyl-CoA. 2 Acetyl-CoA <=> CoA + Acetoacetyl-CoA (R00238, EC 2.3.1.16, 2.3.1.9). Catalysed by acetyl-CoA C-acetyltransferase: NECHADRAFT_75529, NECHADRAFT_90963; acetyl-CoA acyltransferase 1: NECHADRAFT_32370, NECHADRAFT_33213, NECHADRAFT_36664, NECHADRAFT_43894, NECHADRAFT_58500.

[Reaction sequence 4 (genes listed for only part of it)]
1) (6Z,9Z,12Z,15Z,18Z,21Z)-Tetracosahexaenoyl-CoA => (2E,6Z,9Z,12Z,15Z,18Z,21Z)-Tetracosaheptaenoyl-CoA. (6Z,9Z,12Z,15Z,18Z,21Z)-Tetracosahexaenoyl-CoA + Oxygen <=> (2E,6Z,9Z,12Z,15Z,18Z,21Z)-Tetracosaheptaenoyl-CoA + Hydrogen peroxide (R07934, EC 1.3.3.6). Catalysed by acyl-CoA oxidase: NECHADRAFT_62379.
2) (2E,6Z,9Z,12Z,15Z,18Z,21Z)-Tetracosaheptaenoyl-CoA => (3R,6Z,9Z,12Z,15Z,18Z,21Z)-3-Hydroxytetracosahexaenoyl-CoA. Reaction R07935. No gene is listed for this step.
3) (3R,6Z,9Z,12Z,15Z,18Z,21Z)-3-Hydroxytetracosahexaenoyl-CoA => (6Z,9Z,12Z,15Z,18Z,21Z)-3-Oxotetracosahexaenoyl-CoA. Reaction R07936. No gene is listed for this step.
4) (6Z,9Z,12Z,15Z,18Z,21Z)-3-Oxotetracosahexaenoyl-CoA => (4Z,7Z,10Z,13Z,16Z,19Z)-Docosahexaenoyl-CoA. (4Z,7Z,10Z,13Z,16Z,19Z)-Docosahexaenoyl-CoA + Acetyl-CoA <=> CoA + (6Z,9Z,12Z,15Z,18Z,21Z)-3-Oxotetracosahexaenoyl-CoA (R07937, EC 2.3.1.16, 2.3.1.176). Catalysed by acetyl-CoA acyltransferase 1: NECHADRAFT_32370, NECHADRAFT_33213, NECHADRAFT_36664, NECHADRAFT_43894, NECHADRAFT_58500; sterol carrier protein 2: NECHADRAFT_80031.
5) New starting compound: (6Z,9Z,12Z,15Z,18Z)-Tetracosapentaenoyl-CoA => (2E,6Z,9Z,12Z,15Z,18Z)-Tetracosahexaenoyl-CoA. (6Z,9Z,12Z,15Z,18Z)-Tetracosapentaenoyl-CoA + Oxygen <=> (2E,6Z,9Z,12Z,15Z,18Z)-Tetracosahexaenoyl-CoA + Hydrogen peroxide (R07950, EC 1.3.3.6). Catalysed by acyl-CoA oxidase: NECHADRAFT_62379.
6) (2E,6Z,9Z,12Z,15Z,18Z)-Tetracosahexaenoyl-CoA => (3R,6Z,9Z,12Z,15Z,18Z)-3-Hydroxytetracosapentaenoyl-CoA. Reaction R07951. No gene is listed for this step.
7) (3R,6Z,9Z,12Z,15Z,18Z)-3-Hydroxytetracosapentaenoyl-CoA => (6Z,9Z,12Z,15Z,18Z)-3-Oxotetracosapentaenoyl-CoA. Reaction R07952. No gene is listed for this step.
8) (6Z,9Z,12Z,15Z,18Z)-3-Oxotetracosapentaenoyl-CoA => (4Z,7Z,10Z,13Z,16Z)-Docosapentaenoyl-CoA. (4Z,7Z,10Z,13Z,16Z)-Docosapentaenoyl-CoA + Acetyl-CoA <=> CoA + (6Z,9Z,12Z,15Z,18Z)-3-Oxotetracosapentaenoyl-CoA (R07953, EC 2.3.1.16, 2.3.1.176). Catalysed by acetyl-CoA acyltransferase 1: NECHADRAFT_32370, NECHADRAFT_33213, NECHADRAFT_36664, NECHADRAFT_43894, NECHADRAFT_58500; sterol carrier protein 2: NECHADRAFT_80031.

[Further reactions]
trans-Hex-2-enoyl-CoA => Hexanoyl-CoA. trans-Hex-2-enoyl-CoA + NADPH + H+ <=> Hexanoyl-CoA + NADP+ (R06985, EC 1.3.1.38). Catalysed by mitochondrial enoyl-[acyl-carrier protein] reductase / trans-2-enoyl-CoA reductase: NECHADRAFT_99584.
trans-Oct-2-enoyl-CoA => Octanoyl-CoA. Octanoyl-CoA + NADP+ <=> trans-Oct-2-enoyl-CoA + NADPH + H+ (R03776, EC 1.3.1.38). Catalysed by mitochondrial enoyl-[acyl-carrier protein] reductase / trans-2-enoyl-CoA reductase: NECHADRAFT_99584.
trans-Dec-2-enoyl-CoA => Decanoyl-CoA. Decanoyl-CoA + NADP+ <=> trans-Dec-2-enoyl-CoA + NADPH + H+ (R04753, EC 1.3.1.38). Catalysed by mitochondrial enoyl-[acyl-carrier protein] reductase / trans-2-enoyl-CoA reductase: NECHADRAFT_99584.
2-trans-Dodecenoyl-CoA => Lauroyl-CoA. Lauroyl-CoA + NADP+ <=> 2-trans-Dodecenoyl-CoA + NADPH + H+ (R03856, EC 1.3.1.38). Catalysed by mitochondrial enoyl-[acyl-carrier protein] reductase / trans-2-enoyl-CoA reductase: NECHADRAFT_99584.
trans-Tetradec-2-enoyl-CoA => Tetradecanoyl-CoA. Tetradecanoyl-CoA + NADP+ <=> trans-Tetradec-2-enoyl-CoA + NADPH + H+ (R03989, EC 1.3.1.38). Catalysed by mitochondrial enoyl-[acyl-carrier protein] reductase / trans-2-enoyl-CoA reductase: NECHADRAFT_99584.
trans-Hexadec-2-enoyl-CoA => Palmitoyl-CoA. Palmitoyl-CoA + NADP+ <=> trans-Hexadec-2-enoyl-CoA + NADPH + H+ (R01278, EC 1.3.1.38). Catalysed by mitochondrial enoyl-[acyl-carrier protein] reductase / trans-2-enoyl-CoA reductase: NECHADRAFT_99584.
Hexadecanoic acid => Palmitoyl-CoA. ATP + Hexadecanoic acid + CoA <=> AMP + Palmitoyl-CoA + Diphosphate (R01280, EC 6.2.1.3). Catalysed by long-chain-fatty-acid---CoA ligase: NECHADRAFT_57078, NECHADRAFT_59265, NECHADRAFT_68906, NECHADRAFT_89468.
Hexadecanoyl-[acp] => 3-Oxostearoyl-[acp]. Hexadecanoyl-[acp] + Malonyl-[acyl-carrier protein] <=> 3-Oxostearoyl-[acp] + Acyl-carrier protein + CO2 (R07762, EC 2.3.1.179, 2.3.1.199). Catalysed by 3-oxoacyl-[acyl-carrier-protein] synthase II: NECHADRAFT_38302; fatty acid elongase 3: NECHADRAFT_101623.
3-Oxostearoyl-[acp] => (3R)-3-Hydroxyoctadecanoyl-[acyl-carrier protein]. 3-Oxostearoyl-[acp] + NADPH + H+ <=> (3R)-3-Hydroxyoctadecanoyl-[acyl-carrier protein] + NADP+ (R07763, EC 1.1.1.100). Catalysed by 3-oxoacyl-[acyl-carrier protein] reductase: NECHADRAFT_42518, NECHADRAFT_47806, NECHADRAFT_49938, NECHADRAFT_53240, NECHADRAFT_87890, NECHADRAFT_94717, NECHADRAFT_94998.
Hexadecanoyl-[acp] => Palmitoyl-CoA. Hexadecanoyl-[acp] + CoA <=> Palmitoyl-CoA + Acyl-carrier protein (R10700, EC 2.3.1.86). Catalysed by fatty acid synthase subunit beta, fungi type: NECHADRAFT_64009.
Palmitoyl-CoA => Hexadecanoic acid. Palmitoyl-CoA + H2O <=> CoA + Hexadecanoic acid (R01274, EC 3.1.2.22). Catalysed by palmitoyl-protein thioesterase: NECHADRAFT_70914.
Palmitoyl-CoA => 3-Oxostearoyl-CoA. Malonyl-CoA + Palmitoyl-CoA <=> 3-Oxostearoyl-CoA + CoA + CO2 (R07758, EC 2.3.1.199). Catalysed by fatty acid elongase 3: NECHADRAFT_101623.
3-Oxostearoyl-CoA => 3-Hydroxyoctadecanoyl-CoA. 3-Oxostearoyl-CoA + NADPH + H+ <=> 3-Hydroxyoctadecanoyl-CoA + NADP+ (R07759, EC 1.1.1.330). Catalysed by 17beta-estradiol 17-dehydrogenase / very-long-chain 3-oxoacyl-CoA reductase: NECHADRAFT_47054, NECHADRAFT_77388, NECHADRAFT_82502.
3-Hydroxyoctadecanoyl-CoA => (2E)-Octadecenoyl-CoA. 3-Hydroxyoctadecanoyl-CoA <=> (2E)-Octadecenoyl-CoA + H2O (R07760, EC 4.2.1.134). Catalysed by very-long-chain (3R)-3-hydroxyacyl-CoA dehydratase: NECHADRAFT_38495, NECHADRAFT_82566.
(2E)-Octadecenoyl-CoA => Stearoyl-CoA. (2E)-Octadecenoyl-CoA + NADPH + H+ <=> Stearoyl-CoA + NADP+ (R07761, EC 1.3.1.93). Catalysed by very-long-chain enoyl-CoA reductase: NECHADRAFT_98899.
Links Stearoyl-CoA and Oleoyl-CoA. Stearoyl-CoA + 2 Ferrocytochrome b5 + Oxygen + 2 H+ <=> Oleoyl-CoA + 2 Ferricytochrome b5 + 2 H2O (R02222, EC 1.14.19.1). Catalysed by stearoyl-CoA desaturase (Delta-9 desaturase): NECHADRAFT_44624, NECHADRAFT_58049, NECHADRAFT_73308.
Links Oleoyl-CoA and Linoleoyl-CoA. Oleoyl-CoA + 2 Ferrocytochrome b5 + Oxygen + 2 H+ <=> Linoleoyl-CoA + 2 Ferricytochrome b5 + 2 H2O (R11043, EC 1.14.19.6). Catalysed by omega-6 fatty acid desaturase / acyl-lipid omega-6 desaturase (Delta-12 desaturase): NECHADRAFT_66003.
Linoleoyl-CoA => (9Z,12Z,15Z)-Octadecatrienoyl-CoA. Linoleoyl-CoA + 2 Ferrocytochrome b5 + Oxygen + 2 H+ <=> (9Z,12Z,15Z)-Octadecatrienoyl-CoA + 2 Ferricytochrome b5 + 2 H2O (R12205, EC 1.14.19.-). Catalysed by bifunctional Delta-12/omega-3 fatty acid desaturase: NECHADRAFT_102202.
Malonate => Malonyl-CoA. ATP + Malonate + CoA <=> AMP + Diphosphate + Malonyl-CoA (R12300, EC 6.2.1.76, 6.2.1.-). Catalysed by malonyl-CoA/methylmalonyl-CoA synthetase: NECHADRAFT_31021.

The pathway described above: Fatty acid metabolism - Fusarium vanettenii
KEGG pathway nhe01212
Class: Pathway map

[Modules complete in this genome]
beta-Oxidation, acyl-CoA synthesis (M00086)
Fatty acid elongation in endoplasmic reticulum (M00415)
Fatty acid biosynthesis, initiation (M00082)
Fatty acid biosynthesis, elongation (M00083)
